# Metabolic pathways - Croceibacter atlanticus (part 6 of 6)
KEGG pathway cat01100
Organism: Croceibacter atlanticus (Prokaryotes > Bacteria > Bacteroidota > Croceibacter)
The steps and any description are KEGG's general ones. This genome's genes are matched to them by orthology.

[Further reactions]
- NAD+ <=> Nicotinamide. NAD+ + Protein N6-acetyl-L-lysine + H2O <=> Nicotinamide + Protein lysine + O-Acetyl-ADP-ribose + H+ (R10634, EC 2.3.1.286). Catalysed by NAD-dependent protein deacetylase/lipoamidase: CA2559_08031.
- dGDP <=> dGTP. dGTP + Pyruvate <=> dGDP + Phosphoenolpyruvate (R01858, EC 2.7.1.40). Catalysed by pyruvate kinase: CA2559_03130.
- dGDP <=> dGMP. ATP + dGMP <=> ADP + dGDP (R02090, EC 2.7.4.8). Catalysed by guanylate kinase: CA2559_02200.
- dCDP <=> dCMP. ATP + dCMP <=> ADP + dCDP (R01665, EC 2.7.4.25). Catalysed by CMP/dCMP kinase: CA2559_10343.
- 4-Methyl-2-oxopentanoate <=> L-Leucine. L-Leucine + H2O + NAD+ <=> 4-Methyl-2-oxopentanoate + Ammonia + NADH + H+ (R01088, EC 1.4.1.9). Catalysed by leucine dehydrogenase: CA2559_12928.
- Links Enzyme N6-(lipoyl)lysine + 4-Methyl-2-oxopentanoate and [Dihydrolipoyllysine-residue (2-methylpropanoyl)transferase] S-(3-methylbutanoyl)dihydrolipoyllysine. 4-Methyl-2-oxopentanoate + Enzyme N6-(lipoyl)lysine <=> [Dihydrolipoyllysine-residue (2-methylpropanoyl)transferase] S-(3-methylbutanoyl)dihydrolipoyllysine + CO2 (R01702, EC 1.2.4.4). Catalysed by 2-oxoisovalerate dehydrogenase E1 component: CA2559_05225, CA2559_10943.
- L-Alanine <=> Pyruvate. L-Alanine + NAD+ + H2O <=> Pyruvate + Ammonia + NADH + H+ (R00396, EC 1.4.1.1). Catalysed by alanine dehydrogenase: CA2559_10273.
- L-Alanine <=> D-Alanine (R00401, EC 5.1.1.1). Catalysed by alanine racemase: CA2559_02410.
- 4-Guanidinobutanamide <=> 4-Guanidinobutanoate. 4-Guanidinobutanamide + H2O <=> 4-Guanidinobutanoate + Ammonia (R03180, EC 3.5.1.4). Catalysed by amidase: CA2559_05965.
- D-Arginine <=> 5-Guanidino-2-oxopentanoate. D-Arginine + H2O + Oxygen <=> 5-Guanidino-2-oxopentanoate + Ammonia + Hydrogen peroxide (R02923, EC 1.4.3.3). Catalysed by D-amino-acid oxidase: CA2559_09913.
- Indole <=> L-Tryptophan. L-Serine + Indole <=> L-Tryptophan + H2O (R00674, EC 4.2.1.20). Catalysed by tryptophan synthase alpha chain: CA2559_08026; tryptophan synthase beta chain: CA2559_06380.
- Pyridoxal phosphate <=> Pyridoxamine phosphate. Pyridoxamine phosphate + H2O + Oxygen <=> Pyridoxal phosphate + Ammonia + Hydrogen peroxide (R00277, EC 1.4.3.5). Catalysed by pyridoxamine 5'-phosphate oxidase: CA2559_11923.
- Thiamine <=> 5-(2-Hydroxyethyl)-4-methylthiazole + 4-Amino-5-hydroxymethyl-2-methylpyrimidine. Thiamine + H2O <=> 4-Amino-5-hydroxymethyl-2-methylpyrimidine + 5-(2-Hydroxyethyl)-4-methylthiazole + H+ (R02133, EC 3.5.99.2). Catalysed by thiaminase (transcriptional activator TenA): CA2559_10853.
- 4-Amino-5-aminomethyl-2-methylpyrimidine <=> 4-Amino-5-hydroxymethyl-2-methylpyrimidine. 4-Amino-5-aminomethyl-2-methylpyrimidine + H2O <=> 4-Amino-5-hydroxymethyl-2-methylpyrimidine + Ammonia (R09993, EC 3.5.99.2). Catalysed by thiaminase (transcriptional activator TenA): CA2559_10853.
- Thymidine <=> dTMP. ATP + Thymidine <=> ADP + dTMP (R01567, EC 2.7.1.21). Catalysed by thymidine kinase: CA2559_02415.
- dTTP <=> dTMP. dTTP + H2O <=> dTMP + Diphosphate (R11323, EC 3.6.1.-). Catalysed by nucleoside triphosphate pyrophosphatase: CA2559_12013.
- Thymidine <=> dTMP. dTMP + H2O <=> Thymidine + Orthophosphate (R01569, EC 3.1.3.5). Catalysed by 5'/3'-nucleotidase: CA2559_04835; 5'-nucleotidase / UDP-sugar diphosphatase: CA2559_08461.
- 7,8-Diaminononanoate <=> 8-Amino-7-(carboxyamino)nonanoate. 7,8-Diaminononanoate + CO2 <=> 8-Amino-7-(carboxyamino)nonanoate (R12933, EC 6.3.3.3). Catalysed by dethiobiotin synthetase: CA2559_05390.
- 3-Hydroxypimeloyl-CoA <=> 3-Oxopimeloyl-CoA. 3-Hydroxypimeloyl-CoA + NAD+ <=> 3-Oxopimeloyl-CoA + NADH + H+ (R05305, EC 1.1.1.35). Catalysed by 3-hydroxyacyl-CoA dehydrogenase: CA2559_06180.
- 3-Oxopimeloyl-CoA <=> Glutaryl-CoA. 3-Oxopimeloyl-CoA + CoA <=> Glutaryl-CoA + Acetyl-CoA (R05586, EC 2.3.1.16). Catalysed by acetyl-CoA acyltransferase: CA2559_06175.
- Biotin <=> Biotinyl-5'-AMP. ATP + Biotin <=> Diphosphate + Biotinyl-5'-AMP (R01074, EC 6.3.4.15). Catalysed by BirA family transcriptional regulator, biotin operon repressor / biotin---[acetyl-CoA-carboxylase] ligase: CA2559_07941.
- Biotinyl-5'-AMP <=> Holo-[carboxylase]. Biotinyl-5'-AMP + Apo-[carboxylase] <=> AMP + Holo-[carboxylase] (R05145, EC 6.3.4.15). Catalysed by BirA family transcriptional regulator, biotin operon repressor / biotin---[acetyl-CoA-carboxylase] ligase: CA2559_07941.
- HCO3- <=> CO2. HCO3- + H+ <=> CO2 + H2O (R10092, EC 4.2.1.1). Catalysed by carbonic anhydrase: CA2559_10408.
- Starch <=> Dextrin. Starch <=> Dextrin + Maltose (R02112, EC 3.2.1.1). Catalysed by alpha-amylase: CA2559_00080, CA2559_05105.
- Maltodextrin <=> Maltose. Maltodextrin + H2O <=> Maltose (R11262, EC 3.2.1.1). Catalysed by alpha-amylase: CA2559_00080, CA2559_05105.
- Maltose <=> D-Glucose. Maltose + Orthophosphate <=> D-Glucose + beta-D-Glucose 1-phosphate (R01555, EC 2.4.1.8). Catalysed by maltose phosphorylase: CA2559_05085.
- Tetrahydrobiopterin <=> 4a-Hydroxytetrahydrobiopterin. L-Phenylalanine + Tetrahydrobiopterin + Oxygen <=> L-Tyrosine + 4a-Hydroxytetrahydrobiopterin (R07211, EC 1.14.16.1). Catalysed by phenylalanine-4-hydroxylase: CA2559_05350.
- 4a-Hydroxytetrahydrobiopterin <=> Dihydrobiopterin. 4a-Hydroxytetrahydrobiopterin <=> Dihydrobiopterin + H2O (R04734, EC 4.2.1.96). Catalysed by 4a-hydroxytetrahydrobiopterin dehydratase: CA2559_11183.
- Tetrahydrobiopterin <=> 7,8-Dihydrobiopterin. Tetrahydrobiopterin + NADP+ <=> 7,8-Dihydrobiopterin + NADPH + H+ (R11765, EC 1.5.1.3). Catalysed by dihydrofolate reductase: CA2559_13348.
- 5-Oxoproline <=> L-Glutamate. ATP + 5-Oxoproline + 2 H2O <=> ADP + Orthophosphate + L-Glutamate (R00251, EC 3.5.2.9). Catalysed by 5-oxoprolinase (ATP-hydrolysing) subunit A: CA2559_08921; 5-oxoprolinase (ATP-hydrolysing) subunit C: CA2559_08931.
- Propanoate <=> Propanoyl-CoA. ATP + Propanoate + CoA <=> AMP + Diphosphate + Propanoyl-CoA (R00925, EC 6.2.1.1). Catalysed by acetyl-CoA synthetase: CA2559_03255.
- D-Tagatose 6-phosphate <=> D-Tagatose 1,6-bisphosphate. D-Tagatose 6-phosphate + ATP <=> D-Tagatose 1,6-bisphosphate + ADP (R03236, EC 2.7.1.11). Catalysed by 6-phosphofructokinase 1: CA2559_05110.
- D-Tagatose 6-phosphate <=> D-Tagatose 1,6-bisphosphate. CTP + D-Tagatose 6-phosphate <=> CDP + D-Tagatose 1,6-bisphosphate (R03237, EC 2.7.1.11). Catalysed by 6-phosphofructokinase 1: CA2559_05110.
- D-Tagatose 6-phosphate <=> D-Tagatose 1,6-bisphosphate. UTP + D-Tagatose 6-phosphate <=> UDP + D-Tagatose 1,6-bisphosphate (R03238, EC 2.7.1.11). Catalysed by 6-phosphofructokinase 1: CA2559_05110.
- D-Tagatose 6-phosphate <=> D-Tagatose 1,6-bisphosphate. ITP + D-Tagatose 6-phosphate <=> IDP + D-Tagatose 1,6-bisphosphate (R03239, EC 2.7.1.11). Catalysed by 6-phosphofructokinase 1: CA2559_05110.
- 4-Aminobutyraldehyde <=> 4-Aminobutanoate. 4-Aminobutyraldehyde + NADP+ + H2O <=> 4-Aminobutanoate + NADPH + H+ (R01986, EC 1.2.1.3). Catalysed by aldehyde dehydrogenase (NAD+): CA2559_08936.
- 4-Aminobutyraldehyde <=> 4-Aminobutanoate. 4-Aminobutyraldehyde + NAD+ + H2O <=> 4-Aminobutanoate + NADH + H+ (R02549, EC 1.2.1.3). Catalysed by aldehyde dehydrogenase (NAD+): CA2559_08936.
- Putrescine <=> N-Acetylputrescine. Acetyl-CoA + Putrescine <=> CoA + N-Acetylputrescine (R01154, EC 2.3.1.57). Catalysed by diamine N-acetyltransferase: CA2559_12768.
- N1-(3-Aminopropyl)agmatine <=> Spermidine. N1-(3-Aminopropyl)agmatine + H2O <=> Spermidine + Urea (R10347, EC 3.5.3.24). Catalysed by N1-aminopropylagmatine ureohydrolase: CA2559_00520.
- 5-Hydroxy-N-formylkynurenine <=> 5-Hydroxykynurenine. 5-Hydroxy-N-formylkynurenine + H2O <=> 5-Hydroxykynurenine + Formate (R04911, EC 3.5.1.9). Catalysed by arylformamidase: CA2559_11953.
- L-Glutamate 5-semialdehyde <=> L-Glutamate. L-Glutamate 5-semialdehyde + NAD+ + H2O <=> L-Glutamate + NADH + H+ (R00245, EC 1.2.1.88). Catalysed by 1-pyrroline-5-carboxylate dehydrogenase: CA2559_12908.
- 3'-Phosphoadenylyl sulfate <=> Adenylyl sulfate. 3'-Phosphoadenylyl sulfate + H2O <=> Adenylyl sulfate + Orthophosphate (R00508, EC 3.1.3.7). Catalysed by 3'(2'), 5'-bisphosphate nucleotidase: CA2559_13123; bifunctional oligoribonuclease and PAP phosphatase NrnA: CA2559_10698.
- sn-Glycerol 3-phosphate <=> Glycerone phosphate. sn-Glycerol 3-phosphate + NAD+ <=> Glycerone phosphate + NADH + H+ (R00842, EC 1.1.1.94). Catalysed by glycerol-3-phosphate dehydrogenase (NAD(P)+): CA2559_02220.
- sn-Glycerol 3-phosphate <=> Glycerone phosphate. sn-Glycerol 3-phosphate + NADP+ <=> Glycerone phosphate + NADPH + H+ (R00844, EC 1.1.1.94). Catalysed by glycerol-3-phosphate dehydrogenase (NAD(P)+): CA2559_02220.
- 1,2-Diacyl-sn-glycerol <=> Phosphatidate. ATP + 1,2-Diacyl-sn-glycerol <=> ADP + Phosphatidate (R02240, EC 2.7.1.107). Catalysed by diacylglycerol kinase (ATP): CA2559_06245.
- N-Acetyl-D-glucosamine 6-phosphate <=> N-Acetylmuramic acid 6-phosphate. (R)-Lactate + N-Acetyl-D-glucosamine 6-phosphate <=> N-Acetylmuramic acid 6-phosphate + H2O (R08555, EC 4.2.1.126). Catalysed by N-acetylmuramic acid 6-phosphate etherase: CA2559_09758.
- cis-4-Hydroxy-D-proline <=> 1-Pyrroline-4-hydroxy-2-carboxylate. cis-4-Hydroxy-D-proline + Oxygen <=> 1-Pyrroline-4-hydroxy-2-carboxylate + Hydrogen peroxide (R04221, EC 1.4.3.3). Catalysed by D-amino-acid oxidase: CA2559_09913.
- 4-Deoxy-L-threo-hex-4-enopyranuronate <=> 5-Dehydro-4-deoxy-D-glucuronate (R13196, EC 4.2.99.25). Catalysed by unsaturated pyranuronate lyase: CA2559_11503.
- Cardiolipin <=> Phosphatidylglycerol. 2 Phosphatidylglycerol <=> Cardiolipin + Glycerol (R07390, EC 2.7.8.-). Catalysed by cardiolipin synthase A/B: CA2559_12853.
- D-Glucose 6-phosphate <=> D-Fructose 6-phosphate (R00771, EC 5.3.1.9). Catalysed by glucose-6-phosphate isomerase: CA2559_05125.
- D-Ornithine <=> 5-Amino-2-oxopentanoic acid. D-Ornithine + H2O + Oxygen <=> 5-Amino-2-oxopentanoic acid + Ammonia + Hydrogen peroxide (R02457, EC 1.4.3.3). Catalysed by D-amino-acid oxidase: CA2559_09913.
- Glutathione <=> Cys-Gly. Glutathione + H2O <=> Cys-Gly + L-Glutamate (R00494, EC 3.4.19.13). Catalysed by gamma-glutamyltranspeptidase / glutathione hydrolase: CA2559_08826.
- Cys-Gly <=> Glycine + L-Cysteine. Cys-Gly + H2O <=> L-Cysteine + Glycine (R00899, EC 3.4.11.2, 3.4.13.-). Catalysed by aminopeptidase N: CA2559_10463; dipeptidase D: CA2559_12668.
- Glutathione <=> (5-L-Glutamyl)-L-amino acid. Glutathione + L-Amino acid <=> Cys-Gly + (5-L-Glutamyl)-L-amino acid (R01262, EC 2.3.2.2). Catalysed by gamma-glutamyltranspeptidase / glutathione hydrolase: CA2559_08826.
- R-S-Glutathione <=> R-S-Cysteinylglycine. R-S-Glutathione + H2O <=> R-S-Cysteinylglycine + L-Glutamate (R03916, EC 2.3.2.2). Catalysed by gamma-glutamyltranspeptidase / glutathione hydrolase: CA2559_08826.
- R-S-Cysteinylglycine <=> S-Substituted L-cysteine. R-S-Cysteinylglycine + H2O <=> S-Substituted L-cysteine + Glycine (R04951, EC 3.4.11.2, 3.4.13.-). Catalysed by aminopeptidase N: CA2559_10463; dipeptidase D: CA2559_12668.
- Glutathione disulfide <=> Glutathione. 2 Glutathione + NADP+ <=> Glutathione disulfide + NADPH + H+ (R00115, EC 1.8.1.7). Catalysed by glutathione reductase (NADPH): CA2559_02575.
- Peptide <=> L-Proline. Peptide + H2O <=> L-Proline + Peptide (R00135, EC 3.4.11.5). Catalysed by proline iminopeptidase: CA2559_12478.
- 4-Hydroxy-2-oxoglutarate <=> Glyoxylate. 4-Hydroxy-2-oxoglutarate <=> Pyruvate + Glyoxylate (R00470, EC 4.1.3.42). Catalysed by 2-dehydro-3-deoxyphosphogluconate aldolase / (4S)-4-hydroxy-2-oxoglutarate aldolase: CA2559_11453.
- L-Asparagine <=> L-Aspartate. L-Asparagine + H2O <=> L-Aspartate + Ammonia (R00485, EC 3.5.1.1). Catalysed by L-asparaginase: CA2559_02780; L-asparaginase / beta-aspartyl-peptidase: CA2559_03725.
- Nitrile <=> Ammonia. Nitrile + 2 H2O <=> Carboxylate + Ammonia (R00540, EC 3.5.5.1). Catalysed by nitrilase: CA2559_04585.
- L-Asparagine <=> L-Aspartate. ATP + L-Aspartate + L-Glutamine + H2O <=> AMP + Diphosphate + L-Asparagine + L-Glutamate (R00578, EC 6.3.5.4). Catalysed by asparagine synthase (glutamine-hydrolysing): CA2559_06815, CA2559_13023.
- ITP <=> IMP. ITP + H2O <=> IMP + Diphosphate (R00720, EC 3.6.1.66). Catalysed by XTP/dITP diphosphohydrolase: CA2559_08816.
- ITP <=> IDP. ATP + IDP <=> ADP + ITP (R00722, EC 2.7.4.6). Catalysed by nucleoside-diphosphate kinase: CA2559_10693.
- Ethanol <=> Acetaldehyde. Ethanol + NADP+ <=> Acetaldehyde + NADPH + H+ (R00746, EC 1.1.1.2). Catalysed by alcohol dehydrogenase (NADP+): CA2559_11288; alcohol dehydrogenase (NADP+): CA2559_10033.
- Dolichyl phosphate D-mannose <=> GDP-mannose + Dolichyl phosphate. GDP-mannose + Dolichyl phosphate <=> GDP + Dolichyl phosphate D-mannose (R01009, EC 2.4.1.83). Catalysed by dolichol-phosphate mannosyltransferase: CA2559_01640.
- O-Acetyl-L-homoserine <=> L-Homocysteine. O-Acetyl-L-homoserine + Hydrogen sulfide <=> L-Homocysteine + Acetate (R01287, EC 2.5.1.49). Catalysed by O-acetylhomoserine (thiol)-lyase: CA2559_05980.
- 2-Oxosuccinamate <=> Oxaloacetate. 2-Oxosuccinamate + H2O <=> Oxaloacetate + Ammonia (R00348, EC 3.5.1.3). Catalysed by omega-amidase: CA2559_01720.
- Acyl-[acyl-carrier protein] <=> trans-2,3-Dehydroacyl-[acyl-carrier protein]. Acyl-[acyl-carrier protein] + NADP+ <=> trans-2,3-Dehydroacyl-[acyl-carrier protein] + NADPH + H+ (R01404, EC 1.3.1.10, 1.3.1.104). Catalysed by enoyl-[acyl-carrier protein] reductase I: CA2559_09468; enoyl-[acyl-carrier protein] reductase III: CA2559_10903.
- Cob(I)alamin <=> Cobamide coenzyme. ATP + Cob(I)alamin <=> Triphosphate + Cobamide coenzyme (R01492, EC 2.5.1.17). Catalysed by cob(I)alamin adenosyltransferase: CA2559_09091.
- Deoxycytidine <=> dCMP. dCMP + H2O <=> Deoxycytidine + Orthophosphate (R01664, EC 3.1.3.5). Catalysed by 5'/3'-nucleotidase: CA2559_04835; 5'-nucleotidase / UDP-sugar diphosphatase: CA2559_08461.
- Deoxycytidine <=> dCMP. ATP + Deoxycytidine <=> ADP + dCMP (R01666, EC 2.7.1.74). Catalysed by deoxyadenosine/deoxycytidine kinase: CA2559_05950.
- Pyridoxal <=> Pyridoxamine. Pyridoxamine + H2O + Oxygen <=> Pyridoxal + Ammonia + Hydrogen peroxide (R01710, EC 1.4.3.5). Catalysed by pyridoxamine 5'-phosphate oxidase: CA2559_11923.
- Pyridoxal <=> Pyridoxine. Pyridoxine + Oxygen <=> Pyridoxal + Hydrogen peroxide (R01711, EC 1.4.3.5). Catalysed by pyridoxamine 5'-phosphate oxidase: CA2559_11923.
- (R)-S-Lactoylglutathione <=> (R)-Lactate. (R)-S-Lactoylglutathione + H2O <=> Glutathione + (R)-Lactate (R01736, EC 3.1.2.6). Catalysed by hydroxyacylglutathione hydrolase: CA2559_11813, CA2559_12628.
- O-Acetyl-L-homoserine <=> L-Homocysteine. O-Acetyl-L-homoserine + Thiosulfate + Thioredoxin + H+ <=> L-Homocysteine + Sulfite + Thioredoxin disulfide + Acetate (R02026). Catalysed by O-acetylhomoserine (thiol)-lyase: CA2559_05980.
- Imidazole-4-acetaldehyde <=> Imidazole-4-acetate. Imidazole-4-acetaldehyde + NAD+ + H2O <=> Imidazole-4-acetate + NADH + H+ (R04065, EC 1.2.1.3). Catalysed by aldehyde dehydrogenase (NAD+): CA2559_08936.
- Nicotinamide-beta-riboside <=> Nicotinamide. Nicotinamide-beta-riboside + Orthophosphate <=> Nicotinamide + alpha-D-Ribose 1-phosphate (R02294, EC 2.4.2.1). Catalysed by purine-nucleoside phosphorylase: CA2559_05020.
- Nicotinamide-beta-riboside <=> Nicotinamide D-ribonucleotide. Nicotinamide D-ribonucleotide + H2O <=> Nicotinamide-beta-riboside + Orthophosphate (R02323, EC 3.1.3.5). Catalysed by 5'/3'-nucleotidase: CA2559_04835; 5'-nucleotidase / UDP-sugar diphosphatase: CA2559_08461.
- Nicotinamide D-ribonucleotide <=> NAD+. ATP + Nicotinamide D-ribonucleotide <=> Diphosphate + NAD+ (R00137, EC 2.7.7.18). Catalysed by nicotinate-nucleotide adenylyltransferase: CA2559_02205.
- Deoxycytidine <=> Deoxyuridine. Deoxycytidine + H2O <=> Deoxyuridine + Ammonia (R02485, EC 3.5.4.5). Catalysed by cytidine deaminase: CA2559_05460.
- Deoxyuridine <=> dUMP. ATP + Deoxyuridine <=> ADP + dUMP (R02099, EC 2.7.1.21). Catalysed by thymidine kinase: CA2559_02415.
- Deoxyuridine <=> dUMP. dUMP + H2O <=> Deoxyuridine + Orthophosphate (R02102, EC 3.1.3.5). Catalysed by 5'/3'-nucleotidase: CA2559_04835; 5'-nucleotidase / UDP-sugar diphosphatase: CA2559_08461.
- Deoxyuridine <=> Uracil. Deoxyuridine + Orthophosphate <=> Uracil + 2-Deoxy-D-ribose 1-phosphate (R02484, EC 2.4.2.3, 2.4.2.1). Catalysed by uridine phosphorylase: CA2559_10958; purine-nucleoside phosphorylase: CA2559_05020.
- (R)-S-Lactoylglutathione <=> Methylglyoxal. (R)-S-Lactoylglutathione <=> Glutathione + Methylglyoxal (R02530, EC 4.4.1.5). Catalysed by lactoylglutathione lyase: CA2559_06310.
- beta-D-Fructose 6-phosphate <=> alpha-D-Glucose 6-phosphate. alpha-D-Glucose 6-phosphate <=> beta-D-Fructose 6-phosphate (R02740, EC 5.3.1.9). Catalysed by glucose-6-phosphate isomerase: CA2559_05125.
- 3-Oxoacyl-[acyl-carrier protein] <=> (3R)-3-Hydroxyacyl-[acyl-carrier protein]. (3R)-3-Hydroxyacyl-[acyl-carrier protein] + NADP+ <=> 3-Oxoacyl-[acyl-carrier protein] + NADPH + H+ (R02767, EC 1.1.1.100). Catalysed by 3-oxoacyl-[acyl-carrier protein] reductase: CA2559_03910, CA2559_07435, CA2559_08226, CA2559_11298.
- (3R)-3-Hydroxyacyl-[acyl-carrier protein] <=> trans-2,3-Dehydroacyl-[acyl-carrier protein]. (3R)-3-Hydroxyacyl-[acyl-carrier protein] <=> trans-2,3-Dehydroacyl-[acyl-carrier protein] + H2O (R10208, EC 4.2.1.59). Catalysed by 3-hydroxyacyl-[acyl-carrier-protein] dehydratase: CA2559_03840, CA2559_10898; UDP-3-O-[3-hydroxymyristoyl] N-acetylglucosamine deacetylase / 3-hydroxyacyl-[acyl-carrier-protein] dehydratase: CA2559_08166.
- UDP-N-acetylmuramoyl-L-alanine <=> UDP-N-acetylmuramoyl-L-alanyl-D-glutamate. ATP + UDP-N-acetylmuramoyl-L-alanine + D-Glutamate <=> ADP + Orthophosphate + UDP-N-acetylmuramoyl-L-alanyl-D-glutamate (R02783, EC 6.3.2.9). Catalysed by UDP-N-acetylmuramoylalanine--D-glutamate ligase: CA2559_06530.
- UDP-N-acetylmuramoyl-L-alanyl-gamma-D-glutamyl-L-lysine <=> UDPMurNAc(oyl-L-Ala-D-gamma-Glu-L-Lys-D-Ala-D-Ala). ATP + UDP-N-acetylmuramoyl-L-alanyl-gamma-D-glutamyl-L-lysine + D-Alanyl-D-alanine <=> ADP + Orthophosphate + UDPMurNAc(oyl-L-Ala-D-gamma-Glu-L-Lys-D-Ala-D-Ala) (R04573, EC 6.3.2.10). Catalysed by UDP-N-acetylmuramoyl-tripeptide--D-alanyl-D-alanine ligase: CA2559_05480.
- UDPMurNAc(oyl-L-Ala-D-gamma-Glu-L-Lys-D-Ala-D-Ala) <=> MurAc(oyl-L-Ala-D-gamma-Glu-L-Lys-D-Ala-D-Ala)-diphospho-undecaprenol. UDPMurNAc(oyl-L-Ala-D-gamma-Glu-L-Lys-D-Ala-D-Ala) + di-trans,poly-cis-Undecaprenyl phosphate <=> UMP + MurAc(oyl-L-Ala-D-gamma-Glu-L-Lys-D-Ala-D-Ala)-diphospho-undecaprenol (R05629, EC 2.7.8.13). Catalysed by phospho-N-acetylmuramoyl-pentapeptide-transferase: CA2559_06535.
- MurAc(oyl-L-Ala-D-gamma-Glu-L-Lys-D-Ala-D-Ala)-diphospho-undecaprenol <=> Undecaprenyl-diphospho-N-acetylmuramoyl-(N-acetylglucosamine)-L-alanyl-gamma-D-glutamyl-L-lysyl-D-alanyl-D-alanine. MurAc(oyl-L-Ala-D-gamma-Glu-L-Lys-D-Ala-D-Ala)-diphospho-undecaprenol + UDP-N-acetyl-alpha-D-glucosamine <=> Undecaprenyl-diphospho-N-acetylmuramoyl-(N-acetylglucosamine)-L-alanyl-gamma-D-glutamyl-L-lysyl-D-alanyl-D-alanine + UDP (R05662, EC 2.4.1.227). Catalysed by UDP-N-acetylglucosamine--N-acetylmuramyl-(pentapeptide) pyrophosphoryl-undecaprenol N-acetylglucosamine transferase: CA2559_06520.
- XTP <=> Xanthosine 5'-phosphate. XTP + H2O <=> Xanthosine 5'-phosphate + Diphosphate (R02720, EC 3.6.1.66). Catalysed by XTP/dITP diphosphohydrolase: CA2559_08816.
- Pantetheine <=> Pantetheine 4'-phosphate. ATP + Pantetheine <=> ADP + Pantetheine 4'-phosphate (R02971, EC 2.7.1.33). Catalysed by type III pantothenate kinase: CA2559_04225.
- UDP-N-acetylmuramoyl-L-alanine <=> UDP-N-acetylmuramate. ATP + UDP-N-acetylmuramate + L-Alanine <=> ADP + Orthophosphate + UDP-N-acetylmuramoyl-L-alanine (R03193, EC 6.3.2.8). Catalysed by UDP-N-acetylmuramate--alanine ligase: CA2559_06515.
- 4-Trimethylammoniobutanal <=> 4-Trimethylammoniobutanoate. 4-Trimethylammoniobutanal + NAD+ + H2O <=> 4-Trimethylammoniobutanoate + NADH + H+ (R03283, EC 1.2.1.3). Catalysed by aldehyde dehydrogenase (NAD+): CA2559_08936.
- 3'-AMP <=> Adenosine. 3'-AMP + H2O <=> Adenosine + Orthophosphate (R01562, EC 3.1.3.6). Catalysed by 5'/3'-nucleotidase: CA2559_04835.
- 3'-UMP <=> Uridine. 3'-UMP + H2O <=> Uridine + Orthophosphate (R01877, EC 3.1.3.6). Catalysed by 5'/3'-nucleotidase: CA2559_04835.
- Carbamate <=> Carbamoyl phosphate. ATP + Carbamate <=> ADP + Carbamoyl phosphate (R01395, EC 6.3.5.5). Catalysed by carbamoyl-phosphate synthase large subunit: CA2559_12823; carbamoyl-phosphate synthase small subunit: CA2559_05860.
- D-Allose 6-phosphate <=> D-Allulose 6-phosphate (R09030, EC 5.3.1.6). Catalysed by ribose 5-phosphate isomerase B: CA2559_03435.
- L-Selenocysteine <=> L-Alanine + Hydrogen selenide. L-Selenocysteine + Reduced acceptor <=> Hydrogen selenide + L-Alanine + Acceptor (R03599, EC 4.4.1.16). Catalysed by cysteine desulfurase / selenocysteine lyase: CA2559_04465.
- Glutaminyl-tRNA <=> L-Glutamine. ATP + L-Glutamine + tRNA(Gln) <=> AMP + Diphosphate + Glutaminyl-tRNA (R03652, EC 6.1.1.18). Catalysed by glutaminyl-tRNA synthetase: CA2559_03410.
- 3'-CMP <=> Cytidine. 3'-CMP + H2O <=> Cytidine + Orthophosphate (R02370, EC 3.1.3.6). Catalysed by 5'/3'-nucleotidase: CA2559_04835.
- 5-Hydroxyindoleacetaldehyde <=> 5-Hydroxyindoleacetate. 5-Hydroxyindoleacetaldehyde + NAD+ + H2O <=> 5-Hydroxyindoleacetate + H+ + NADH (R04903, EC 1.2.1.3). Catalysed by aldehyde dehydrogenase (NAD+): CA2559_08936.
- 5-Hydroxykynurenamine <=> 5-Hydroxykynurenine. 5-Hydroxykynurenamine + CO2 <=> 5-Hydroxykynurenine (R04909, EC 4.1.1.28). Catalysed by aromatic-L-amino-acid/L-tryptophan decarboxylase: CA2559_04970.
- L-Selenocystathionine <=> Selenohomocysteine. L-Selenocystathionine + H2O <=> Selenohomocysteine + Ammonia + Pyruvate (R04941, EC 4.4.1.13). Catalysed by cysteine-S-conjugate beta-lyase: CA2559_02525, CA2559_09046.
- L-Selenomethionine <=> Methaneselenol. L-Selenomethionine + H2O <=> Methaneselenol + Ammonia + 2-Oxobutanoate (R04770, EC 4.4.1.11). Catalysed by methionine-gamma-lyase: CA2559_12553.
- L-Selenomethionine <=> Selenomethionyl-tRNA(Met). ATP + L-Selenomethionine + tRNA(Met) <=> AMP + Diphosphate + Selenomethionyl-tRNA(Met) (R04773, EC 6.1.1.10). Catalysed by methionyl-tRNA synthetase: CA2559_04125.
- Guanosine 3'-phosphate <=> Guanosine. Guanosine 3'-phosphate + H2O <=> Guanosine + Orthophosphate (R02148, EC 3.1.3.6). Catalysed by 5'/3'-nucleotidase: CA2559_04835.
- trans-3-Chloroacrylic acid <=> trans-3-Chloroallyl aldehyde. trans-3-Chloroallyl aldehyde + H2O <=> trans-3-Chloroacrylic acid + 2 H+ (R05237, EC 1.2.1.3). Catalysed by aldehyde dehydrogenase (NAD+): CA2559_08936.
- cis-3-Chloroacrylic acid <=> cis-3-Chloroallyl aldehyde. cis-3-Chloroallyl aldehyde + H2O <=> cis-3-Chloroacrylic acid + 2 H+ (R05238, EC 1.2.1.3). Catalysed by aldehyde dehydrogenase (NAD+): CA2559_08936.
- Chloroacetic acid <=> Chloroacetaldehyde. Chloroacetaldehyde + NAD+ + H2O <=> Chloroacetic acid + NADH + H+ (R05286, EC 1.2.1.3). Catalysed by aldehyde dehydrogenase (NAD+): CA2559_08936.
- Chloroacetic acid <=> Glycolate. Chloroacetic acid + H2O <=> Glycolate + Hydrochloric acid (R05287, EC 3.8.1.2). Catalysed by 2-haloacid dehalogenase: CA2559_10473.
- L-Allothreonine <=> Glycine. L-Allothreonine <=> Glycine + Acetaldehyde (R06171, EC 4.1.2.48). Catalysed by threonine aldolase: CA2559_08076.
- L-Allothreonine <=> L-2-Amino-3-oxobutanoic acid. L-Allothreonine + NADP+ <=> L-2-Amino-3-oxobutanoic acid + NADPH + H+ (R10851, EC 1.1.1.381). Catalysed by 3-hydroxy acid dehydrogenase / malonic semialdehyde reductase: CA2559_04715.
- (S)-2-Aminobutanoate <=> 2-Oxobutanoate. (S)-2-Aminobutanoate + 2-Oxoglutarate <=> 2-Oxobutanoate + L-Glutamate (R10991, EC 2.6.1.42). Catalysed by branched-chain amino acid aminotransferase: CA2559_05235, CA2559_07060, CA2559_09633.
- gamma-L-Glutamyl-L-2-aminobutyrate <=> Ophthalmate. ATP + gamma-L-Glutamyl-L-2-aminobutyrate + Glycine <=> ADP + Orthophosphate + Ophthalmate (R10994, EC 6.3.2.3). Catalysed by glutathione synthase: CA2559_11008.
- H. pylori KDO2-lipid IVA <=> Stearoyl-KDO2-lipid IVA. Octadecanoyl-[acyl-carrier protein] + H. pylori KDO2-lipid IVA <=> Stearoyl-KDO2-lipid IVA + Acyl-carrier protein (R12193, EC 2.3.1.-). Catalysed by Kdo2-lipid IVA lauroyltransferase/acyltransferase: CA2559_13223.
- Acyl-[acyl-carrier protein] + Malonyl-[acyl-carrier protein] <=> 3-Oxoacyl-[acyl-carrier protein] + CO2 + Acyl-carrier protein (R02768, EC 2.3.1.179, 2.3.1.41). Catalysed by 3-oxoacyl-[acyl-carrier-protein] synthase I: CA2559_03880, CA2559_03905; 3-oxoacyl-[acyl-carrier-protein] synthase II: CA2559_03145, CA2559_05400.

[Other genes on the map]
- CA2559_10163: fatty acid desaturase [K00507; EC 1.14.19.1]
- CA2559_03040: putative ATP synthase A chain [K02108]
- CA2559_03050: ATP synthase F0, subunit B [K02109]
- CA2559_03045: hypothetical protein [K02110]
- CA2559_03060: ATP synthase subunit A [K02111; EC 7.1.2.2, 7.2.2.1]
- CA2559_01410: ATP synthase subunit B [K02112; EC 7.1.2.2, 7.2.2.1]
- CA2559_03055: ATP synthase subunit D [K02113]
- CA2559_01405: ATP synthase F1, epsilon subunit [K02114]
- CA2559_03065: H+-transporting two-sector ATPase, gamma subunit [K02115]
- CA2559_01280: Cytochrome-c oxidase [K02274; EC 7.1.1.9]
- CA2559_01285: Cytochrome c oxidase, subunit II:Cytochrome c, class I [K02275; EC 7.1.1.9]
- CA2559_01165: probable cytochrome-C oxidase subunit III oxidoreductase protein [K02276; EC 7.1.1.9]
- CA2559_01170: hypothetical protein [K02276; EC 7.1.1.9]
- CA2559_06545: penicillin-binding protein [K03587; EC 3.4.16.4]
- CA2559_02365: monofunctional biosynthetic peptidoglycan transglycosylase [K03814; EC 2.4.99.28]
- CA2559_08296: putative NADH dehydrogenase [K03885; EC 1.6.5.9]
- CA2559_03455: penicillin-binding protein 1A [K05366; EC 2.4.99.28, 3.4.16.4]
- CA2559_00580: putative penicillin-binding protein 2 [K05515; EC 3.4.16.4]

[Modules complete in this genome]
- Lysine biosynthesis, DAP aminotransferase pathway, aspartate => lysine (M00527)
- Tryptophan biosynthesis, chorismate => tryptophan (M00023)
- C10-C20 isoprenoid biosynthesis, bacteria (M00364)
- Histidine biosynthesis, PRPP => histidine (M00026)
- Methionine degradation (M00035)
- De novo purine biosynthesis, PRPP + glutamine => IMP (M00048)
- Adenine ribonucleotide biosynthesis, IMP => ADP,ATP (M00049)
- Guanine ribonucleotide biosynthesis, IMP => GDP,GTP (M00050)
- Pyrimidine ribonucleotide biosynthesis, UMP => UDP/UTP,CDP/CTP (M00052)
- Deoxyribonucleotide biosynthesis, ADP/GDP/CDP/UDP => dATP/dGTP/dCTP/dUTP (M00053)
- beta-Oxidation, acyl-CoA synthesis (M00086)
- Tryptophan metabolism, tryptophan => kynurenine => 2-aminomuconate (M00038)
- Histidine degradation, histidine => N-formiminoglutamate => glutamate (M00045)
- Citrate cycle, first carbon oxidation, oxaloacetate => 2-oxoglutarate (M00010)
- Citrate cycle, second carbon oxidation, 2-oxoglutarate => oxaloacetate (M00011)
- Glyoxylate cycle (M00012)
- Glycolysis, core module involving three-carbon compounds (M00002)
- Gluconeogenesis, oxaloacetate => fructose-6P (M00003)
- PRPP biosynthesis, ribose-5P => PRPP (M00005)
- Pentose phosphate pathway, non-oxidative phase, fructose-6P => ribose-5P (M00007)
- Citrate cycle (TCA cycle, Krebs cycle) (M00009)
- Proline biosynthesis, glutamate => proline (M00015)
- Threonine biosynthesis, aspartate => homoserine => threonine (M00018)
- Coenzyme A biosynthesis, pantothenate => CoA (M00120)
- Heme biosynthesis, plants and bacteria, glutamate => heme (M00121)
- Biotin biosynthesis, pimeloyl-ACP/CoA => biotin (M00123)
- Lycopene biosynthesis, geranylgeranyl-PP => lycopene (M00097)
- Cytochrome c oxidase, prokaryotes (M00155)
- Glycine cleavage system (M00621)
- F-type ATPase, prokaryotes and chloroplasts (M00157)
- Fatty acid biosynthesis, initiation (M00082)
- Fatty acid biosynthesis, elongation (M00083)
- Pyruvate oxidation, pyruvate => acetyl-CoA (M00307)
- Phosphatidylethanolamine (PE) biosynthesis, PA => PS => PE (M00093)
- dTDP-L-Rha biosynthesis, Glc-1P => dTDP-L-Rha (M00793)
- Lipoic acid biosynthesis, plants and bacteria, octanoyl-ACP => dihydrolipoyl-E2/H (M00881)
- Proline degradation, proline => glutamate (M00970)
- Proline metabolism (M00972)
- NAD biosynthesis, tryptophan => quinolinate => NAD (M00912)
- Thiamine salvage pathway, HMP/HET => TMP (M00899)
- GDP-L-Fuc biosynthesis, GDP-Man => GDP-L-Fuc (M01016)
- UDP-GalNAcA biosynthesis, UDP-GlcNAc => UDP-GalNAcA (M01036)
- UDP-ManNAcA biosynthesis, UDP-GlcNAc => UDP-ManNAcA (M01014)
- Zeaxanthin biosynthesis, lycopene => beta-carotene => zeaxanthin (M01045)
- GDP-Man biosynthesis, Fru-6P => GDP-Man (M01000)

[Related pathways]
- Glycolysis / Gluconeogenesis; Citrate cycle (TCA cycle); Pentose phosphate pathway; Pentose and glucuronate interconversions; Fructose and mannose metabolism; Galactose metabolism; Ascorbate and aldarate metabolism; Fatty acid biosynthesis; Fatty acid degradation; Ubiquinone and other terpenoid-quinone biosynthesis; Oxidative phosphorylation; Arginine biosynthesis; Purine metabolism; Pyrimidine metabolism; Alanine, aspartate and glutamate metabolism; Glycine, serine and threonine metabolism; Monobactam biosynthesis; Cysteine and methionine metabolism; Valine, leucine and isoleucine degradation; Valine, leucine and isoleucine biosynthesis; Lysine biosynthesis; Lysine degradation; Penicillin and cephalosporin biosynthesis; Arginine and proline metabolism; Carbapenem biosynthesis; Histidine metabolism; Tyrosine metabolism; Phenylalanine metabolism; Benzoate degradation; Tryptophan metabolism; Phenylalanine, tyrosine and tryptophan biosynthesis; Novobiocin biosynthesis; beta-Alanine metabolism; Taurine and hypotaurine metabolism; Selenocompound metabolism; Cyanoamino acid metabolism; D-Amino acid metabolism; Glutathione metabolism; Starch and sucrose metabolism; Amino sugar and nucleotide sugar metabolism; Streptomycin biosynthesis; Polyketide sugar unit biosynthesis; Acarbose and validamycin biosynthesis; Lipopolysaccharide biosynthesis; O-Antigen nucleotide sugar biosynthesis; Exopolysaccharide biosynthesis; Peptidoglycan biosynthesis; Teichoic acid biosynthesis; Glycerolipid metabolism; Glycerophospholipid metabolism; alpha-Linolenic acid metabolism; Pyruvate metabolism; Chloroalkane and chloroalkene degradation; Aminobenzoate degradation; Glyoxylate and dicarboxylate metabolism; Nitrotoluene degradation; Propanoate metabolism; Styrene degradation; Butanoate metabolism; One carbon pool by folate; Methane metabolism; Carbon fixation by Calvin cycle; Other carbon fixation pathways; Thiamine metabolism; Riboflavin metabolism; Vitamin B6 metabolism; Nicotinate and nicotinamide metabolism; Pantothenate and CoA biosynthesis; Biotin metabolism; Lipoic acid metabolism; Folate biosynthesis; Porphyrin metabolism; Terpenoid backbone biosynthesis; Carotenoid biosynthesis; Pinene, camphor and geraniol degradation; Nitrogen metabolism; Sulfur metabolism; Biosynthesis of various antibiotics; Biosynthesis of unsaturated fatty acids
